One subsystem of Pseudomonas_putida_OUS82_RAST_fbamodel_SEED_model (opencobra/COBRA.papers), a genome-scale metabolic model of Pseudomonas putida OUS82: 3 reactions and 3 genes.
The model file names no subsystems; reactions are grouped by the subsystem or pathway that their identifiers have in BiGG, VMH, KEGG or MetaCyc, so a group may be only a fragment of its pathway.

1. UDP-N-acetylmuramate:L-alanine ligase (ADP-forming), EC 6.3.2.8
   ATP + L-Alanine + UDP-MurNAc => ADP + Phosphate + H+ + UDP-N-acetylmuramoyl-L-alanine  (cytosol_0)
   Genes: Pseudomonas_putida_OUS82.RAST.CDS.1162

2. UDP-N-acetylmuramoyl-L-alanine:D-glutamate ligase(ADP-forming), EC 6.3.2.9
   ATP + D-Glutamate + UDP-N-acetylmuramoyl-L-alanine => ADP + Phosphate + H+ + UDP-N-acetylmuramoyl-L-alanyl-D-glutamate  (cytosol_0)
   Genes: Pseudomonas_putida_OUS82.RAST.CDS.1165

3. glutamate racemase, EC 5.1.1.3
   L-Glutamate <=> D-Glutamate  (cytosol_0)
   Genes: Pseudomonas_putida_OUS82.RAST.CDS.2945

Genes: Pseudomonas_putida_OUS82.RAST.CDS.1162, Pseudomonas_putida_OUS82.RAST.CDS.1165, Pseudomonas_putida_OUS82.RAST.CDS.2945

Subsystem: D-Glutamine and D-glutamate metabolism